AGORA2 Escherichia coli DEC10D: Zeatin biosynthesis
Organism: Escherichia coli DEC10D
3 reactions and 3 genes.

1. 2-Isopentenyl-diphosphate:ATP delta2-isopentenyltransferase
   ATP + Dimethylallyl diphosphate + H+ <-> Isopentenyladenosine-5-triphosphate + Diphosphate  (cytosol)
   Genes: WP_000764731.1 or BE96_RS20645

2. O-Acetyl-L-serine acetate-lyase (adding N6-substituted adenine)
   O-Acetyl-L-serine + trans-Zeatin <-> Acetate + H+ + Lupinate  (cytosol)
   Genes: WP_001109199.1

3. 2-Isopentenyl-diphosphate:ADP delta2-isopentenyltransferase
   ADP + Dimethylallyl diphosphate + H+ <-> Isopnetenyladenosine-5-diphosphate + Diphosphate  (cytosol)
   Genes: WP_000764731.1 or BE96_RS20645

Genes: WP_000764731.1, BE96_RS20645, WP_001109199.1